Biosynthesis of secondary metabolites - Staphylococcus parequorum
KEGG pathway spak01110
Organism: Staphylococcus parequorum (Prokaryotes > Bacteria > Bacilli > Staphylococcus)
Genes are placed on KEGG's reference pathway by orthology. The organism may not use every step.
Only part of this genome's gene assignments is listed here.
Class: Pathway map

[Cysteine biosynthesis, serine => cysteine (module M00021, complete in this genome)]
1) L-Serine <=> O-Acetyl-L-serine. L-Serine + Acetyl-CoA <=> O-Acetyl-L-serine + CoA (R00586, EC 2.3.1.30). Catalysed by serine O-acetyltransferase: cysE (AAA453_14210).
2) O-Acetyl-L-serine + Hydrogen sulfide <=> L-Cysteine. O-Acetyl-L-serine + Hydrogen sulfide <=> L-Cysteine + Acetate (R00897, EC 2.5.1.47). Catalysed by cysteine synthase: cysK (AAA453_14385).

[Further reactions]
  (R)-Mevalonate <=> (R)-5-Phosphomevalonate. ATP + (R)-Mevalonate <=> ADP + (R)-5-Phosphomevalonate (R02245, EC 2.7.1.36). Catalysed by mevalonate kinase: mvk (AAA453_13570).
  L-Glutamyl-tRNA(Glu) <=> (S)-4-Amino-5-oxopentanoate. L-Glutamyl-tRNA(Glu) + NADPH + H+ <=> (S)-4-Amino-5-oxopentanoate + tRNA(Glu) + NADP+ (R04109, EC 1.2.1.70). Catalysed by glutamyl-tRNA reductase: hemA (AAA453_07785).
  5-Aminolevulinate <=> Porphobilinogen. 2 5-Aminolevulinate <=> Porphobilinogen + 2 H2O (R00036, EC 4.2.1.24). Catalysed by porphobilinogen synthase: hemB (AAA453_07805).
  Porphobilinogen <=> Hydroxymethylbilane. 4 Porphobilinogen + H2O <=> Hydroxymethylbilane + 4 Ammonia (R00084, EC 2.5.1.61). Catalysed by hydroxymethylbilane synthase: hemC (AAA453_07795).
  Uroporphyrinogen III <=> Coproporphyrinogen III. Uroporphyrinogen III <=> Coproporphyrinogen III + 4 CO2 (R03197, EC 4.1.1.37). Catalysed by uroporphyrinogen decarboxylase: hemE (AAA453_07095).
  Glycine <=> Ammonia. Glycine + Tetrahydrofolate + NAD+ <=> 5,10-Methylenetetrahydrofolate + Ammonia + CO2 + NADH + H+ (R01221, EC 1.4.1.27). Catalysed by dihydrolipoyl dehydrogenase: lpdA (AAA453_11360); glycine cleavage system T protein (aminomethyltransferase): gcvT (AAA453_08435); glycine cleavage system H protein: gcvH (AAA453_12315).
  5-Amino-6-(1-D-ribitylamino)uracil + L-3,4-Dihydroxybutan-2-one 4-phosphate <=> 6,7-Dimethyl-8-(D-ribityl)lumazine. 5-Amino-6-(1-D-ribitylamino)uracil + L-3,4-Dihydroxybutan-2-one 4-phosphate <=> 6,7-Dimethyl-8-(D-ribityl)lumazine + 2 H2O + Orthophosphate (R04457, EC 2.5.1.78). Catalysed by 6,7-dimethyl-8-ribityllumazine synthase: ribH (AAA453_07300).
  6,7-Dimethyl-8-(D-ribityl)lumazine <=> Riboflavin. 2 6,7-Dimethyl-8-(D-ribityl)lumazine <=> Riboflavin + 5-Amino-6-(1-D-ribitylamino)uracil (R00066, EC 2.5.1.9). Catalysed by riboflavin synthase: ribE (AAA453_07290).
  L-Methionine <=> S-Adenosyl-L-methionine. Orthophosphate + Diphosphate + S-Adenosyl-L-methionine <=> ATP + L-Methionine + H2O (R00177, EC 2.5.1.6). Catalysed by S-adenosylmethionine synthetase: metK (AAA453_07210).
  (2S,4S)-4-Hydroxy-2,3,4,5-tetrahydrodipicolinate <=> 2,3,4,5-Tetrahydrodipicolinate. 2,3,4,5-Tetrahydrodipicolinate + NAD+ + H2O <=> (2S,4S)-4-Hydroxy-2,3,4,5-tetrahydrodipicolinate + NADH + H+ (R04198, EC 1.17.1.8). Catalysed by 4-hydroxy-tetrahydrodipicolinate reductase: dapB (AAA453_09135).
  (2S,4S)-4-Hydroxy-2,3,4,5-tetrahydrodipicolinate <=> 2,3,4,5-Tetrahydrodipicolinate. 2,3,4,5-Tetrahydrodipicolinate + NADP+ + H2O <=> (2S,4S)-4-Hydroxy-2,3,4,5-tetrahydrodipicolinate + NADPH + H+ (R04199, EC 1.17.1.8). Catalysed by 4-hydroxy-tetrahydrodipicolinate reductase: dapB.
  2-Dehydro-3-deoxy-D-arabino-heptonate 7-phosphate <=> 3-Dehydroquinate. 2-Dehydro-3-deoxy-D-arabino-heptonate 7-phosphate <=> 3-Dehydroquinate + Orthophosphate (R03083, EC 4.2.3.4). Catalysed by 3-dehydroquinate synthase: aroB (AAA453_08760).
  2-[(L-Alanin-3-ylcarbamoyl)methyl]-3-(2-aminoethylcarbamoyl)-2-hydroxypropanoate <=> Staphyloferrin B. ATP + 2-[(L-Alanin-3-ylcarbamoyl)methyl]-3-(2-aminoethylcarbamoyl)-2-hydroxypropanoate + 2-Oxoglutarate <=> AMP + Diphosphate + Staphyloferrin B (R12312, EC 6.3.2.56). Catalysed by staphyloferrin B/achromobactin synthase: sbnC (AAA453_01800).
  Ammonia <=> L-Glutamine. ATP + L-Glutamate + Ammonia <=> ADP + Orthophosphate + L-Glutamine (R00253, EC 6.3.1.2). Catalysed by glutamine synthetase: glnA (AAA453_09935).
  L-Glutamine <=> Carbamoyl phosphate. 2 ATP + L-Glutamine + HCO3- + H2O <=> 2 ADP + Orthophosphate + L-Glutamate + Carbamoyl phosphate (R00575, EC 6.3.5.5). Catalysed by carbamoyl-phosphate synthase large subunit: carB (AAA453_10530).
  alpha-Isopropylmalate <=> 2-Isopropylmaleate. alpha-Isopropylmalate <=> 2-Isopropylmaleate + H2O (R03968, EC 4.2.1.33). Catalysed by 3-isopropylmalate/(R)-2-methylmalate dehydratase small subunit: leuD (AAA453_06240).
  (2R,3S)-3-Isopropylmalate <=> 2-Isopropylmaleate. (2R,3S)-3-Isopropylmalate <=> 2-Isopropylmaleate + H2O (R04001, EC 4.2.1.33). Catalysed by 3-isopropylmalate/(R)-2-methylmalate dehydratase small subunit: leuD.
  Acetyl-CoA <=> Malonyl-CoA. ATP + Acetyl-CoA + HCO3- <=> ADP + Orthophosphate + Malonyl-CoA (R00742, EC 6.4.1.2). Catalysed by acetyl-CoA carboxylase, biotin carboxylase subunit: accC (AAA453_08485); acetyl-CoA carboxylase carboxyl transferase subunit beta: accD (AAA453_07655).
  Acetate <=> Acetyl-CoA. ATP + Acetate + CoA <=> AMP + Diphosphate + Acetyl-CoA (R00235, EC 6.2.1.1). Catalysed by acetyl-CoA synthetase: mbcS (AAA453_00615), acsA (AAA453_02910), acsA (AAA453_07475).
  Malonyl-CoA <=> Dodecanoyl-[acyl-carrier protein]. Malonyl-CoA + Acetyl-CoA <=> Dodecanoyl-[acyl-carrier protein] (R11671). Catalysed by enoyl-[acyl-carrier protein] reductase I: fabI (AAA453_11810).
  Pyruvate <=> Phosphoenolpyruvate. ATP + Pyruvate <=> ADP + Phosphoenolpyruvate (R00200, EC 2.7.1.40). Catalysed by pyruvate kinase: pyk (AAA453_07670).
  Pyruvate <=> Acetyl-CoA. Pyruvate + CoA + NAD+ <=> Acetyl-CoA + CO2 + NADH + H+ (R00209, EC 1.2.1.104). Catalysed by dihydrolipoyl dehydrogenase: lpdA.
  2-Oxoglutarate <=> Succinyl-CoA. 2-Oxoglutarate + CoA + NAD+ <=> Succinyl-CoA + CO2 + NADH + H+ (R08549, EC 1.2.1.105). Catalysed by dihydrolipoyl dehydrogenase: lpdA.
  Uroporphyrinogen I <=> Coproporphyrinogen I. Uroporphyrinogen I <=> Coproporphyrinogen I + 4 CO2 (R04972, EC 4.1.1.37). Catalysed by uroporphyrinogen decarboxylase: hemE.
  Heme <=> Heme O. Heme + H2O + trans,trans-Farnesyl diphosphate <=> Heme O + Diphosphate (R07411, EC 2.5.1.141). Catalysed by heme o synthase: cyoE (AAA453_11265).
  L-Serine <=> Pyruvate. L-Serine <=> Pyruvate + Ammonia (R00220, EC 4.3.1.19). Catalysed by threonine dehydratase: ilvA (AAA453_06235).
  L-Cystathionine <=> L-Homocysteine. L-Cystathionine + H2O <=> L-Homocysteine + Ammonia + Pyruvate (R01286, EC 4.4.1.13). Catalysed by cysteine-S-conjugate beta-lyase: metC (AAA453_00835).
  L-Homocysteine <=> L-Methionine. 5-Methyltetrahydropteroyltri-L-glutamate + L-Homocysteine <=> Tetrahydropteroyltri-L-glutamate + L-Methionine (R04405, EC 2.1.1.14). Catalysed by 5-methyltetrahydropteroyltriglutamate--homocysteine methyltransferase: metE (AAA453_00845).
  L-Homocysteine <=> L-Methionine. S-Methyl-L-methionine + L-Homocysteine <=> 2 L-Methionine (R11063, EC 2.1.1.10). Catalysed by homocysteine S-methyltransferase: mmuM (AAA453_13875).
  Ammonia <=> L-Glutamine. L-Glutamine + H2O <=> L-Glutamate + Ammonia (R00256, EC 3.5.1.2, 6.3.5.5). Catalysed by carbamoyl-phosphate synthase large subunit: carB; phosphoribosylformylglycinamidine synthase subunit PurQ / glutaminase: purQ (AAA453_11510).
  ATP + Glycerol <=> ADP + sn-Glycerol 3-phosphate (R00847, EC 2.7.1.30). Catalysed by glycerol kinase: glpK (AAA453_09990).
  D-Fructose 6-phosphate <=> D-Fructose 1,6-bisphosphate. ATP + D-Fructose 6-phosphate <=> ADP + D-Fructose 1,6-bisphosphate (R00756, EC 2.7.1.11). Catalysed by 6-phosphofructokinase 1: pfkA (AAA453_07665).
  D-Glyceraldehyde 3-phosphate <=> Glycerone phosphate (R01015, EC 5.3.1.1). Catalysed by triosephosphate isomerase (TIM): tpiA (AAA453_12625).
  D-Glyceraldehyde 3-phosphate <=> 3-Phospho-D-glyceroyl phosphate. D-Glyceraldehyde 3-phosphate + Orthophosphate + NAD+ <=> 3-Phospho-D-glyceroyl phosphate + NADH + H+ (R01061, EC 1.2.1.12). Catalysed by glyceraldehyde 3-phosphate dehydrogenase (phosphorylating): gap (AAA453_12635).
  2-Oxoadipate <=> Glutaryl-CoA. 2-Oxoadipate + CoA + NAD+ <=> Glutaryl-CoA + CO2 + NADH + H+ (R01933, EC 1.2.1.-). Catalysed by dihydrolipoyl dehydrogenase: lpdA.
  2,3,4,5-Tetrahydrodipicolinate <=> N-Acetyl-L-2-amino-6-oxopimelate. 2,3,4,5-Tetrahydrodipicolinate + Acetyl-CoA + H2O <=> N-Acetyl-L-2-amino-6-oxopimelate + CoA (R04364, EC 2.3.1.89). Catalysed by tetrahydrodipicolinate N-acetyltransferase: dapD (AAA453_09130).
  Isocitrate <=> Oxalosuccinate. Isocitrate + NADP+ <=> Oxalosuccinate + NADPH + H+ (R01899, EC 1.1.1.42). Catalysed by isocitrate dehydrogenase: icd (AAA453_07685).
  Oxalosuccinate <=> 2-Oxoglutarate. Oxalosuccinate <=> 2-Oxoglutarate + CO2 (R00268, EC 1.1.1.42). Catalysed by isocitrate dehydrogenase: icd.
  (S)-Malate <=> Fumarate. (S)-Malate <=> Fumarate + H2O (R01082, EC 4.2.1.2). Catalysed by fumarate hydratase, class II: fumC (AAA453_06985).
  beta-D-Glucose 6-phosphate <=> D-Glucono-1,5-lactone 6-phosphate. beta-D-Glucose 6-phosphate + NADP+ <=> D-Glucono-1,5-lactone 6-phosphate + NADPH + H+ (R02736, EC 1.1.1.363, 1.1.1.49). Catalysed by glucose-6-phosphate 1-dehydrogenase: zwf (AAA453_08595).
  6-Phospho-D-gluconate <=> D-Ribulose 5-phosphate. 6-Phospho-D-gluconate + NADP+ <=> D-Ribulose 5-phosphate + CO2 + NADPH + H+ (R01528, EC 1.1.1.44). Catalysed by 6-phosphogluconate dehydrogenase: gndA (AAA453_08575).
  6-Phospho-D-gluconate <=> D-Ribulose 5-phosphate. 6-Phospho-D-gluconate + NAD+ <=> D-Ribulose 5-phosphate + CO2 + NADH + H+ (R10221, EC 1.1.1.343). Catalysed by 6-phosphogluconate dehydrogenase: gndA.
  beta-D-Glucose 6-phosphate <=> D-Glucono-1,5-lactone 6-phosphate. beta-D-Glucose 6-phosphate + NAD+ <=> D-Glucono-1,5-lactone 6-phosphate + NADH + H+ (R10907, EC 1.1.1.363). Catalysed by glucose-6-phosphate 1-dehydrogenase: zwf.
  Succinate <=> Succinyl-CoA. ATP + Succinate + CoA <=> ADP + Orthophosphate + Succinyl-CoA (R00405, EC 6.2.1.5). Catalysed by succinyl-CoA synthetase alpha subunit: sucD (AAA453_10280); succinyl-CoA synthetase beta subunit: sucC (AAA453_10285).
  Succinate <=> Fumarate. Quinone + Succinate <=> Hydroquinone + Fumarate (R02164, EC 1.3.5.1). Catalysed by succinate dehydrogenase iron-sulfur subunit: sdhB (AAA453_11120).
  L-Threonine <=> 2-Oxobutanoate. L-Threonine <=> 2-Oxobutanoate + Ammonia (R00996, EC 4.3.1.19). Catalysed by threonine dehydratase: ilvA.
  Xanthosine 5'-phosphate <=> Xanthine. Xanthosine 5'-phosphate + Diphosphate <=> Xanthine + 5-Phospho-alpha-D-ribose 1-diphosphate (R02142, EC 2.4.2.22, 2.4.2.8). Catalysed by hypoxanthine phosphoribosyltransferase: hpt (AAA453_14400); xanthine phosphoribosyltransferase: xpt (AAA453_00295).
  Xanthosine <=> Xanthine. Xanthosine + Orthophosphate <=> Xanthine + alpha-D-Ribose 1-phosphate (R02297, EC 2.4.2.1). Catalysed by purine-nucleoside phosphorylase: deoD (AAA453_05850).
  5-Phosphoribosylamine <=> 5-Phospho-alpha-D-ribose 1-diphosphate. 5-Phosphoribosylamine + Diphosphate + L-Glutamate <=> L-Glutamine + 5-Phospho-alpha-D-ribose 1-diphosphate + H2O (R01072, EC 2.4.2.14). Catalysed by amidophosphoribosyltransferase: purF (AAA453_11500).
  5'-Phosphoribosyl-N-formylglycinamide <=> 2-(Formamido)-N1-(5'-phosphoribosyl)acetamidine. ATP + 5'-Phosphoribosyl-N-formylglycinamide + L-Glutamine + H2O <=> ADP + Orthophosphate + 2-(Formamido)-N1-(5'-phosphoribosyl)acetamidine + L-Glutamate (R04463, EC 6.3.5.3). Catalysed by phosphoribosylformylglycinamidine synthase subunit PurS: purS (AAA453_11515); phosphoribosylformylglycinamidine synthase subunit PurQ / glutaminase: purQ; phosphoribosylformylglycinamidine synthase subunit PurL: purL (AAA453_11505).
  2-(Formamido)-N1-(5'-phosphoribosyl)acetamidine <=> Aminoimidazole ribotide. ATP + 2-(Formamido)-N1-(5'-phosphoribosyl)acetamidine <=> ADP + Orthophosphate + Aminoimidazole ribotide (R04208, EC 6.3.3.1). Catalysed by phosphoribosylformylglycinamidine cyclo-ligase: purM (AAA453_11495).
  1-(5'-Phosphoribosyl)-5-amino-4-(N-succinocarboxamide)-imidazole <=> 1-(5'-Phosphoribosyl)-5-amino-4-imidazolecarboxamide. 1-(5'-Phosphoribosyl)-5-amino-4-(N-succinocarboxamide)-imidazole <=> Fumarate + 1-(5'-Phosphoribosyl)-5-amino-4-imidazolecarboxamide (R04559, EC 4.3.2.2). Catalysed by adenylosuccinate lyase: purB (AAA453_06550).
  Enzyme N6-(dihydrolipoyl)lysine + NAD+ <=> Enzyme N6-(lipoyl)lysine + NADH + H+ (R07618, EC 1.8.1.4). Catalysed by dihydrolipoyl dehydrogenase: lpdA.

[Modules complete in this genome]
  Cysteine biosynthesis, serine => cysteine (M00021)
